EMBL GEMs Carnobacterium maltaromaticum LMA28: Cell Envelope Biosynthesis
Organism: Carnobacterium maltaromaticum LMA28
118 reactions and 38 genes.
The model file names no subsystems; reactions are grouped by the subsystem or pathway that their identifiers have in BiGG, VMH, KEGG or MetaCyc, so a group may be only a fragment of its pathway.

- Acetoacetyl-ACP + H+ + NADPH <-> (3R)-3-Hydroxyacyl-[acyl-carrier protein] + NADP+ in the cytosol. 3-oxoacyl-[acyl-carrier-protein] reductase (n-C4:0) (EC 1.1.1.100), encoded by fabG [WP_010053356_1] or WP_015076607.1 or WP_015076695.1.
- (3R)-3-Hydroxyacyl-[acyl-carrier protein] -> But-2-enoyl-[acyl-carrier protein] + H2O in the cytosol. 3-hydroxyacyl-[acyl-carrier-protein] dehydratase (n-C4:0) (EC 4.2.1.58), encoded by fabZ [WP_010053359_1].
- But-2-enoyl-[acyl-carrier protein] + H+ + NADH -> Butyryl-ACP (n-C4:0ACP) + NAD+ in the cytosol. Enoyl-[acyl-carrier-protein] reductase (NADH) (n-C4:0) (EC 2.3.1.-), encoded by fabI [WP_010054727_1] or WP_015076640.1.
- Butyryl-ACP (n-C4:0ACP) + H+ + Malonyl-[acyl-carrier protein] -> 3-Oxohexanoyl-[acyl-carrier protein] + Acyl carrier protein + CO2 in the cytosol. 3-oxoacyl-[acyl-carrier-protein] synthase (n-C6:0) (EC 2.3.1.86), encoded by fabF [WP_010053357_1] or WP_015076641.1.
- 3-Oxohexanoyl-[acyl-carrier protein] + H+ + NADPH <-> (R)-3-Hydroxyhexanoyl-[acyl-carrier protein] + NADP+ in the cytosol. 3-oxoacyl-[acyl-carrier-protein] reductase (n-C6:0) (EC 2.3.1.86), encoded by fabG [WP_010053356_1] or WP_015076607.1 or WP_015076695.1.
- (R)-3-Hydroxyhexanoyl-[acyl-carrier protein] -> H2O + Trans-Hex-2-enoyl-[acyl-carrier protein] in the cytosol. 3-hydroxyacyl-[acyl-carrier-protein] dehydratase (n-C6:0) (EC 4.2.1.59), encoded by fabZ [WP_010053359_1].
- H+ + NADH + Trans-Hex-2-enoyl-[acyl-carrier protein] -> Hexanoyl-ACP (n-C6:0ACP) + NAD+ in the cytosol. Enoyl-[acyl-carrier-protein] reductase (NADH) (n-C6:0) (EC 2.3.1.-), encoded by fabI [WP_010054727_1] or WP_015076640.1.
- H+ + Hexanoyl-ACP (n-C6:0ACP) + Malonyl-[acyl-carrier protein] -> 3-Oxooctanoyl-[acyl-carrier protein] + Acyl carrier protein + CO2 in the cytosol. 3-oxoacyl-[acyl-carrier-protein] synthase (n-C8:0) (EC 2.3.1.86), encoded by fabF [WP_010053357_1] or WP_015076641.1.
- 3-Oxooctanoyl-[acyl-carrier protein] + H+ + NADPH <-> (R)-3-Hydroxyoctanoyl-[acyl-carrier protein] + NADP+ in the cytosol. 3-oxoacyl-[acyl-carrier-protein] reductase (n-C8:0) (EC 2.3.1.86), encoded by fabG [WP_010053356_1] or WP_015076607.1 or WP_015076695.1.
- (R)-3-Hydroxyoctanoyl-[acyl-carrier protein] -> H2O + Trans-Oct-2-enoyl-[acyl-carrier protein] in the cytosol. 3-hydroxyacyl-[acyl-carrier-protein] dehydratase (n-C8:0) (EC 4.2.1.59), encoded by fabZ [WP_010053359_1].
- H+ + NADH + Trans-Oct-2-enoyl-[acyl-carrier protein] -> NAD+ + Octanoyl-ACP (n-C8:0ACP) in the cytosol. Enoyl-[acyl-carrier-protein] reductase (NADH) (n-C8:0) (EC 2.3.1.-), encoded by fabI [WP_010054727_1] or WP_015076640.1.
- H+ + Malonyl-[acyl-carrier protein] + Octanoyl-ACP (n-C8:0ACP) -> 3-Oxodecanoyl-[acyl-carrier protein] + Acyl carrier protein + CO2 in the cytosol. 3-oxoacyl-[acyl-carrier-protein] synthase (n-C10:0) (EC 2.3.1.86), encoded by fabF [WP_010053357_1] or WP_015076641.1.
- 3-Oxodecanoyl-[acyl-carrier protein] + H+ + NADPH <-> (R)-3-Hydroxydecanoyl-[acyl-carrier protein] + NADP+ in the cytosol. 3-oxoacyl-[acyl-carrier-protein] reductase (n-C10:0) (EC 2.3.1.86), encoded by fabG [WP_010053356_1] or WP_015076607.1 or WP_015076695.1.
- (R)-3-Hydroxydecanoyl-[acyl-carrier protein] -> H2O + Trans-Dec-2-enoyl-[acyl-carrier protein] in the cytosol. 3-hydroxyacyl-[acyl-carrier-protein] dehydratase (n-C10:0) (EC 4.2.1.59), encoded by fabZ [WP_010053359_1].
- H+ + NADH + Trans-Dec-2-enoyl-[acyl-carrier protein] -> Decanoyl-ACP (n-C10:0ACP) + NAD+ in the cytosol. Enoyl-[acyl-carrier-protein] reductase (NADH) (n-C10:0) (EC 2.3.1.-), encoded by fabI [WP_010054727_1] or WP_015076640.1.
- Decanoyl-ACP (n-C10:0ACP) + H+ + Malonyl-[acyl-carrier protein] -> 3-Oxododecanoyl-[acyl-carrier protein] + Acyl carrier protein + CO2 in the cytosol. 3-oxoacyl-[acyl-carrier-protein] synthase (n-C12:0) (EC 2.3.1.86), encoded by fabF [WP_010053357_1] or WP_015076641.1.
- 3-Oxododecanoyl-[acyl-carrier protein] + H+ + NADPH <-> (R)-3-Hydroxydodecanoyl-[acyl-carrier protein] + NADP+ in the cytosol. 3-oxoacyl-[acyl-carrier-protein] reductase (n-C12:0) (EC 2.3.1.86), encoded by fabG [WP_010053356_1] or WP_015076607.1 or WP_015076695.1.
- (R)-3-Hydroxydodecanoyl-[acyl-carrier protein] -> H2O + Trans-Dodec-2-enoyl-[acyl-carrier protein] in the cytosol. 3-hydroxyacyl-[acyl-carrier-protein] dehydratase (n-C12:0) (EC 4.2.1.59), encoded by fabZ [WP_010053359_1].
- H+ + NADH + Trans-Dodec-2-enoyl-[acyl-carrier protein] -> Dodecanoyl-ACP (n-C12:0ACP) + NAD+ in the cytosol. Enoyl-[acyl-carrier-protein] reductase (NADH) (n-C12:0) (EC 2.3.1.-), encoded by fabI [WP_010054727_1] or WP_015076640.1.
- Dodecanoyl-ACP (n-C12:0ACP) + H+ + Malonyl-[acyl-carrier protein] -> 3-Oxotetradecanoyl-[acyl-carrier protein] + Acyl carrier protein + CO2 in the cytosol. 3-oxoacyl-[acyl-carrier-protein] synthase (n-C14:0) (EC 2.3.1.86), encoded by fabF [WP_010053357_1] or WP_015076641.1.
- 3-Oxotetradecanoyl-[acyl-carrier protein] + H+ + NADPH <-> (R)-3-Hydroxytetradecanoyl-[acyl-carrier protein] + NADP+ in the cytosol. 3-oxoacyl-[acyl-carrier-protein] reductase (n-C14:0) (EC 2.3.1.86), encoded by fabG [WP_010053356_1] or WP_015076607.1 or WP_015076695.1.
- (R)-3-Hydroxytetradecanoyl-[acyl-carrier protein] -> H2O + Trans-Tetradec-2-enoyl-[acyl-carrier protein] in the cytosol. 3-hydroxyacyl-[acyl-carrier-protein] dehydratase (n-C14:0) (EC 4.2.1.59), encoded by fabZ [WP_010053359_1].
- H+ + NADH + Trans-Tetradec-2-enoyl-[acyl-carrier protein] -> Myristoyl-ACP (n-C14:0ACP) + NAD+ in the cytosol. Enoyl-[acyl-carrier-protein] reductase (NADH) (n-C14:0) (EC 2.3.1.-), encoded by fabI [WP_010054727_1] or WP_015076640.1.
- H+ + Malonyl-[acyl-carrier protein] + Myristoyl-ACP (n-C14:0ACP) -> 3-Oxohexadecanoyl-[acyl-carrier protein] + Acyl carrier protein + CO2 in the cytosol. 3-oxoacyl-[acyl-carrier-protein] synthase (n-C16:0) (EC 2.3.1.86), encoded by fabF [WP_010053357_1] or WP_015076641.1.
- 3-Oxohexadecanoyl-[acyl-carrier protein] + H+ + NADPH <-> R-3-hydroxypalmitoyl-[acyl-carrier protein] + NADP+ in the cytosol. 3-oxoacyl-[acyl-carrier-protein] reductase (n-C16:0) (EC 2.3.1.86), encoded by fabG [WP_010053356_1] or WP_015076607.1 or WP_015076695.1.
- R-3-hydroxypalmitoyl-[acyl-carrier protein] -> H2O + Trans-Hexadec-2-enoyl-[acyl-carrier protein] in the cytosol. 3-hydroxyacyl-[acyl-carrier-protein] dehydratase (n-C16:0) (EC 4.2.1.59), encoded by fabZ [WP_010053359_1].
- H+ + NADH + Trans-Hexadec-2-enoyl-[acyl-carrier protein] -> NAD+ + Palmitoyl-ACP (n-C16:0ACP) in the cytosol. Enoyl-[acyl-carrier-protein] reductase (NADH) (n-C16:0) (EC 1.3.1.9), encoded by fabI [WP_010054727_1] or WP_015076640.1.
- H+ + Malonyl-[acyl-carrier protein] + Palmitoyl-ACP (n-C16:0ACP) -> 3-Oxooctadecanoyl-[acyl-carrier protein] + Acyl carrier protein + CO2 in the cytosol. 3-oxoacyl-[acyl-carrier-protein] synthase (n-C18:0) (EC 2.3.1.41), encoded by fabF [WP_010053357_1] or WP_015076641.1.
- 3-Oxooctadecanoyl-[acyl-carrier protein] + H+ + NADPH <-> (R)-3-Hydroxyoctadecanoyl-[acyl-carrier protein] + NADP+ in the cytosol. 3-oxoacyl-[acyl-carrier-protein] reductase (n-C18:0) (EC 1.1.1.100), encoded by fabG [WP_010053356_1] or WP_015076607.1 or WP_015076695.1.
- (R)-3-Hydroxyoctadecanoyl-[acyl-carrier protein] -> H2O + Trans-octadec-2-enoyl-[acyl-carrier protein] in the cytosol. 3-hydroxyacyl-[acyl-carrier-protein] dehydratase (n-C18:0) (EC 4.2.1.61), encoded by fabZ [WP_010053359_1].
- H+ + NADH + Trans-octadec-2-enoyl-[acyl-carrier protein] -> NAD+ + Octadecanoyl-ACP (n-C18:0ACP) in the cytosol. Enoyl-[acyl-carrier-protein] reductase (NADH) (n-C18:0) (EC 1.3.1.9), encoded by fabI [WP_010054727_1] or WP_015076640.1.
- H+ + NADPH + Trans-octadec-2-enoyl-[acyl-carrier protein] -> NADP+ + Octadecanoyl-ACP (n-C18:0ACP) in the cytosol. Enoyl-[acyl-carrier-protein] reductase (NADPH) (n-C18:0) (EC 1.3.1.10), encoded by fabI [WP_010054727_1].
- Acyl carrier protein + ATP + Tetradecanoate (n-C14:0) -> AMP + Myristoyl-ACP (n-C14:0ACP) + Diphosphate in the cytosol. Acyl-[acyl-carrier-protein] synthetase (n-C14:0) (EC 6.2.1.20), no gene assigned.
- Acyl carrier protein + ATP + Tetradecenoate (n-C14:1) -> AMP + Diphosphate + Cis-tetradec-7-enoyl-[acyl-carrier protein] (n-C14:1) in the cytosol. Acyl-[acyl-carrier-protein] synthetase  (n-C14:1) (EC 6.2.1.20), no gene assigned.
- H+ + Malonyl-[acyl-carrier protein] + Cis-tetradec-7-enoyl-[acyl-carrier protein] (n-C14:1) -> 3-oxo-cis-palm-9-eoyl-[acyl-carrier protein] + Acyl carrier protein + CO2 in the cytosol. 3-oxoacyl-[acyl-carrier-protein] synthase (n-C16:1) (EC 2.3.1.41), encoded by fabF [WP_010053357_1] or WP_015076641.1.
- 3-oxo-cis-palm-9-eoyl-[acyl-carrier protein] + H+ + NADPH -> (R)-3-hydroxy-cis-palm-9-eoyl-[acyl-carrier protein] + NADP+ in the cytosol. 3-oxoacyl-[acyl-carrier-protein] reductase (n-C16:1) (EC 1.1.1.100), encoded by fabG [WP_010053356_1] or WP_015076607.1 or WP_015076695.1.
- (R)-3-hydroxy-cis-palm-9-eoyl-[acyl-carrier protein] -> H2O + Trans-3-cis-9-palmitoleoyl-[acyl-carrier protein] in the cytosol. 3-hydroxyacyl-[acyl-carrier-protein] dehydratase (n-C16:1) (EC 4.2.1.61), encoded by fabZ [WP_010053359_1].
- H+ + NADH + Trans-3-cis-9-palmitoleoyl-[acyl-carrier protein] -> Cis-hexadec-9-enoyl-[acyl-carrier protein] (n-C16:1) + NAD+ in the cytosol. Enoyl-[acyl-carrier-protein] reductase (NADH) (n-C16:1) (EC 1.3.1.9), encoded by fabI [WP_010054727_1] or WP_015076640.1.
- H+ + Cis-hexadec-9-enoyl-[acyl-carrier protein] (n-C16:1) + Malonyl-[acyl-carrier protein] -> 3-oxo-cis-vacc-11-enoyl-[acyl-carrier protein] + Acyl carrier protein + CO2 in the cytosol. 3-oxoacyl-[acyl-carrier-protein] synthase (n-C18:1) (EC 2.3.1.179), encoded by fabF [WP_010053357_1] or WP_015076641.1.
- 3-oxo-cis-vacc-11-enoyl-[acyl-carrier protein] + H+ + NADPH -> (R)-3-hydroxy-cis-vacc-11-enoyl-[acyl-carrier protein] + NADP+ in the cytosol. 3-oxoacyl-[acyl-carrier-protein] reductase (n-C18:1) (EC 1.1.1.100), encoded by fabG [WP_010053356_1] or WP_015076607.1 or WP_015076695.1.
- (R)-3-hydroxy-cis-vacc-11-enoyl-[acyl-carrier protein] -> H2O + Trans-3-cis-11-vacceoyl-[acyl-carrier protein] in the cytosol. 3-hydroxyacyl-[acyl-carrier-protein] dehydratase (n-C18:1) (EC 4.2.1.61), encoded by fabZ [WP_010053359_1].
- H+ + NADH + Trans-3-cis-11-vacceoyl-[acyl-carrier protein] -> NAD+ + Cis-octadec-11-enoyl-[acyl-carrier protein] (n-C18:1) in the cytosol. Enoyl-[acyl-carrier-protein] reductase (NADH) (n-C18:1) (EC 1.3.1.9), encoded by fabI [WP_010054727_1] or WP_015076640.1.
- H+ + NADPH + Trans-3-cis-11-vacceoyl-[acyl-carrier protein] -> NADP+ + Cis-octadec-11-enoyl-[acyl-carrier protein] (n-C18:1) in the cytosol. Enoyl-[acyl-carrier-protein] reductase (NADPH) (n-C18:1) (EC 1.3.1.10), encoded by fabI [WP_010054727_1].
- Acyl carrier protein + ATP + Hexadecenoate (n-C16:1) -> AMP + Cis-hexadec-9-enoyl-[acyl-carrier protein] (n-C16:1) + Diphosphate in the cytosol. Acyl-[acyl-carrier-protein] synthetase  (n-C16:1), no gene assigned.
- Acyl carrier protein + ATP + Octadecenoate (n-C18:1) -> AMP + Cis-octadec-11-enoyl-[acyl-carrier protein] (n-C18:1) + Diphosphate in the cytosol. Acyl-[acyl-carrier-protein] synthetase  (n-C18:1), no gene assigned.
- Acyl carrier protein + ATP + Octadecanoate (n-C18:0) -> AMP + Octadecanoyl-ACP (n-C18:0ACP) + Diphosphate in the cytosol. Acyl-[acyl-carrier-protein] synthetase  (n-C18:0) (EC 6.2.1.20), no gene assigned.
- Acyl carrier protein + ATP + Dodecanoate (n-C12:0) -> AMP + Dodecanoyl-ACP (n-C12:0ACP) + Diphosphate in the cytosol. Acyl-[acyl-carrier-protein] synthetase  (n-C12:0) (EC 6.2.1.), no gene assigned.
- H+ + NADPH + Trans-3-cis-9-palmitoleoyl-[acyl-carrier protein] -> Cis-hexadec-9-enoyl-[acyl-carrier protein] (n-C16:1) + NADP+ in the cytosol. Enoyl-[acyl-carrier-protein] reductase (NADPH) (n-C16:1) (EC 1.3.1.10), encoded by fabI [WP_010054727_1].
- H+ + NADPH + Trans-Hexadec-2-enoyl-[acyl-carrier protein] -> NADP+ + Palmitoyl-ACP (n-C16:0ACP) in the cytosol. Enoyl-[acyl-carrier-protein] reductase (NADPH) (n-C16:0) (EC 1.3.1.10), encoded by fabI [WP_010054727_1].
- H+ + NADPH + Trans-Tetradec-2-enoyl-[acyl-carrier protein] -> Myristoyl-ACP (n-C14:0ACP) + NADP+ in the cytosol. Enoyl-[acyl-carrier-protein] reductase (NADPH) (n-C14:0) (EC 2.3.1.86), encoded by fabI [WP_010054727_1].
- H+ + NADPH + Trans-Dodec-2-enoyl-[acyl-carrier protein] -> Dodecanoyl-ACP (n-C12:0ACP) + NADP+ in the cytosol. Enoyl-[acyl-carrier-protein] reductase (NADPH) (n-C12:0) (EC 2.3.1.86), encoded by fabI [WP_010054727_1].
- H+ + NADPH + Trans-Dec-2-enoyl-[acyl-carrier protein] -> Decanoyl-ACP (n-C10:0ACP) + NADP+ in the cytosol. Enoyl-[acyl-carrier-protein] reductase (NADPH) (n-C10:0) (EC 2.3.1.86), encoded by fabI [WP_010054727_1].
- Trans-Dec-2-enoyl-[acyl-carrier protein] <-> Cis-dec-3-enoyl-[acyl-carrier protein] (n-C10:1) in the cytosol. Trans-2-decenoyl-ACP isomerase, no gene assigned.
- Cis-dec-3-enoyl-[acyl-carrier protein] (n-C10:1) + H+ + Malonyl-[acyl-carrier protein] -> 3-oxo-cis-dodec-5-enoyl-[acyl-carrier protein] + Acyl carrier protein + CO2 in the cytosol. 3-oxoacyl-[acyl-carrier-protein] synthase (n-C12:1) (EC 2.3.1.41), encoded by fabF [WP_010053357_1] or WP_015076641.1.
- 3-oxo-cis-dodec-5-enoyl-[acyl-carrier protein] + H+ + NADPH -> (R)-3-hydroxy-cis-dodec-5-enoyl-[acyl-carrier protein] + NADP+ in the cytosol. 3-oxoacyl-[acyl-carrier-protein] reductase (n-C12:1) (EC 1.1.1.100), encoded by fabG [WP_010053356_1] or WP_015076607.1 or WP_015076695.1.
- (R)-3-hydroxy-cis-dodec-5-enoyl-[acyl-carrier protein] -> H2O + Trans-3-cis-5-dodecenoyl-[acyl-carrier protein] in the cytosol. 3-hydroxyacyl-[acyl-carrier-protein] dehydratase (n-C12:1) (EC 4.2.1.61), encoded by fabZ [WP_010053359_1].
- H+ + NADH + Trans-3-cis-5-dodecenoyl-[acyl-carrier protein] -> Cis-dodec-5-enoyl-[acyl-carrier protein] (n-C12:1) + NAD+ in the cytosol. Enoyl-[acyl-carrier-protein] reductase (NADH) (n-C12:1) (EC 1.3.1.9), encoded by fabI [WP_010054727_1] or WP_015076640.1.
- Cis-dodec-5-enoyl-[acyl-carrier protein] (n-C12:1) + H+ + Malonyl-[acyl-carrier protein] -> 3-oxo-cis-myristol-7-eoyl-[acyl-carrier protein] + Acyl carrier protein + CO2 in the cytosol. 3-oxoacyl-[acyl-carrier-protein] synthase (n-C14:1) (EC 2.3.1.41), encoded by fabF [WP_010053357_1] or WP_015076641.1.
- 3-oxo-cis-myristol-7-eoyl-[acyl-carrier protein] + H+ + NADPH -> (R)-3-hydroxy-cis-myristol-7-eoyl-[acyl-carrier protein] + NADP+ in the cytosol. 3-oxoacyl-[acyl-carrier-protein] reductase (n-C14:1) (EC 1.1.1.100), encoded by fabG [WP_010053356_1] or WP_015076607.1 or WP_015076695.1.
- (R)-3-hydroxy-cis-myristol-7-eoyl-[acyl-carrier protein] -> H2O + Trans-3-cis-7-myristoleoyl-[acyl-carrier protein] in the cytosol. 3-hydroxyacyl-[acyl-carrier-protein] dehydratase (n-C14:1) (EC 4.2.1.61), encoded by fabZ [WP_010053359_1].
- H+ + NADH + Trans-3-cis-7-myristoleoyl-[acyl-carrier protein] -> NAD+ + Cis-tetradec-7-enoyl-[acyl-carrier protein] (n-C14:1) in the cytosol. Enoyl-[acyl-carrier-protein] reductase (NADH) (n-C14:1) (EC 1.3.1.9), encoded by fabI [WP_010054727_1] or WP_015076640.1.
- H+ + NADPH + Trans-3-cis-7-myristoleoyl-[acyl-carrier protein] -> NADP+ + Cis-tetradec-7-enoyl-[acyl-carrier protein] (n-C14:1) in the cytosol. Enoyl-[acyl-carrier-protein] reductase (NADPH) (n-C14:1) (EC 1.3.1.10), encoded by fabI [WP_010054727_1].
- H+ + NADPH + Trans-3-cis-5-dodecenoyl-[acyl-carrier protein] -> Cis-dodec-5-enoyl-[acyl-carrier protein] (n-C12:1) + NADP+ in the cytosol. Enoyl-[acyl-carrier-protein] reductase (NADPH) (n-C12:1) (EC 1.3.1.10), encoded by fabI [WP_010054727_1].
- H2O + Octanoyl-ACP (n-C8:0ACP) -> Acyl carrier protein + H+ + Octanoate (n-C8:0) in the cytosol. Fatty-acyl-ACP hydrolase (EC 3.1.2.21), no gene assigned.
- H+ + NADPH + Trans-Oct-2-enoyl-[acyl-carrier protein] -> NADP+ + Octanoyl-ACP (n-C8:0ACP) in the cytosol. Enoyl-[acyl-carrier-protein] reductase (NADPH) (n-C8:0) (EC 2.3.1.86), encoded by fabI [WP_010054727_1].
- H+ + NADPH + Trans-Hex-2-enoyl-[acyl-carrier protein] -> Hexanoyl-ACP (n-C6:0ACP) + NADP+ in the cytosol. Enoyl-[acyl-carrier-protein] reductase (NADPH) (n-C6:0) (EC 2.3.1.86), encoded by fabI [WP_010054727_1].
- But-2-enoyl-[acyl-carrier protein] + H+ + NADPH -> Butyryl-ACP (n-C4:0ACP) + NADP+ in the cytosol. Enoyl-[acyl-carrier-protein] reductase (NADPH) (n-C4:0) (EC 2.3.1.86), encoded by fabI [WP_010054727_1].
- 2 D-Alanine + ATP <-> ADP + D-Alanyl-D-alanine + H+ + Phosphate in the cytosol. D-alanine-D-alanine ligase (reversible) (EC 6.3.2.4), encoded by QOS94_RS13145 [WP_010054511_1] or WP_016356595.1.
- D-Alanyl-D-alanine + ATP + UDP-N-acetylmuramoyl-L-alanyl-D-gamma-glutamyl-meso-2,6-diaminopimelate -> ADP + H+ + Phosphate + UDP-N-acetylmuramoyl-L-alanyl-D-glutamyl-meso-2,6-diaminopimeloyl-D-alanyl-D-alanine in the cytosol. UDP-N-acetylmuramoyl-L-alanyl-D-glutamyl-meso-2,6-diaminopimeloyl-D-alanyl-D-alanine synthetase (EC 6.3.2.10), encoded by WP_015075532.1.
- Undecaprenyl phosphate + UDP-N-acetylmuramoyl-L-alanyl-D-glutamyl-meso-2,6-diaminopimeloyl-D-alanyl-D-alanine -> Undecaprenyl-diphospho-N-acetylmuramoyl-L-alanyl-D-glutamyl-meso-2,6-diaminopimeloyl-D-alanyl-D-alanine + UMP in the cytosol. Phospho-N-acetylmuramoyl-pentapeptide-transferase (meso-2,6-diaminopimelate) (EC 2.7.8.13), encoded by mraY [WP_010053414_1].
- UDP-N-acetyl-D-glucosamine + Undecaprenyl-diphospho-N-acetylmuramoyl-L-alanyl-D-glutamyl-meso-2,6-diaminopimeloyl-D-alanyl-D-alanine -> H+ + Undecaprenyl-diphospho-N-acetylmuramoyl-(N-acetylglucosamine)-L-ala-D-glu-meso-2,6-diaminopimeloyl-D-ala-D-ala + UDP in the cytosol. UDP-N-acetylglucosamine-N-acetylmuramyl-(pentapeptide)pyrophosphoryl-undecaprenol N-acetylglucosamine transferase (EC 2.4.1.227), encoded by WP_015075989.1.
- Ethanolamine -> Acetaldehyde + Ammonium in the cytosol. Ethanolamine ammonia-lyase (EC 4.3.1.7), encoded by QOS94_RS13825 [WP_010053962_1] and WP_015075438.1.
- H2O + Stearoyl-CoA (n-C18:0CoA) -> CoA + H+ + Octadecanoate (n-C18:0) in the cytosol. Fatty-acid-CoA thioesterase (octadecanoate) (EC 3.1.2.2), no gene assigned.
- ATP [cytosol] + CoA [cytosol] + Dodecanoate (n-C12:0) [periplasm] + H+ [periplasm] -> AMP [cytosol] + Dodecanoyl-CoA (n-C12:0CoA) [cytosol] + H+ [cytosol] + Diphosphate [cytosol]. Fatty-acid-CoA ligase (dodecanoate transport via vectoral Co-A coupling), encoded by WP_015077910.1.
- ATP [cytosol] + CoA [cytosol] + H+ [periplasm] + Tetradecanoate (n-C14:0) [periplasm] -> AMP [cytosol] + H+ [cytosol] + Diphosphate [cytosol] + Tetradecanoyl-CoA (n-C14:0CoA) [cytosol]. Fatty-acid-CoA ligase (tetradecanoate transport via vectoral Co-A coupling), encoded by WP_015077910.1.
- H2O + Tetradecanoyl-CoA (n-C14:0CoA) -> CoA + H+ + Tetradecanoate (n-C14:0) in the cytosol. Fatty-acid-CoA thioesterase (tetradecanoate) (EC 3.1.2.2), encoded by QOS94_RS03025 [WP_010051282_1].
- ATP [cytosol] + CoA [cytosol] + H+ [periplasm] + Tetradecenoate (n-C14:1) [periplasm] -> AMP [cytosol] + H+ [cytosol] + Diphosphate [cytosol] + Tetradecenoyl-CoA (n-C14:1CoA) [cytosol]. Fatty-acid-CoA ligase (tetradecenoate transport via vectoral Co-A coupling), encoded by WP_015077910.1.
- ATP [cytosol] + CoA [cytosol] + H+ [periplasm] + Hexadecanoate (n-C16:0) [periplasm] -> AMP [cytosol] + H+ [cytosol] + Palmitoyl-CoA (n-C16:0CoA) [cytosol] + Diphosphate [cytosol]. Fatty-acid-CoA ligase (hexadecanoate transport via vectoral Co-A coupling), encoded by WP_015077910.1.
- H2O + Palmitoyl-CoA (n-C16:0CoA) -> CoA + H+ + Hexadecanoate (n-C16:0) in the cytosol. Fatty-acid-CoA thioesterase (hexadecanoate) (EC 3.1.2.22), encoded by QOS94_RS03025 [WP_010051282_1].
- ATP [cytosol] + CoA [cytosol] + H+ [periplasm] + Hexadecenoate (n-C16:1) [periplasm] -> AMP [cytosol] + H+ [cytosol] + Hexadecenoyl-CoA (n-C16:1CoA) [cytosol] + Diphosphate [cytosol]. Fatty-acid-CoA ligase (hexadecenoate transport via vectoral Co-A coupling), encoded by WP_015077910.1.
- H2O + Hexadecenoyl-CoA (n-C16:1CoA) -> CoA + H+ + Hexadecenoate (n-C16:1) in the cytosol. Fatty-acid-CoA thioesterase (hexadecenoate), encoded by QOS94_RS03025 [WP_010051282_1].
- ATP [cytosol] + CoA [cytosol] + H+ [periplasm] + Octadecenoate (n-C18:1) [periplasm] -> AMP [cytosol] + H+ [cytosol] + Octadecenoyl-CoA (n-C18:1CoA) [cytosol] + Diphosphate [cytosol]. Fatty-acid-CoA ligase (octadecenoate transport via vectoral Co-A coupling), encoded by WP_015077910.1.
- ATP [cytosol] + CoA [cytosol] + H+ [periplasm] + Hexanoate (n-C6:0) [periplasm] -> AMP [cytosol] + H+ [cytosol] + Hexanoyl-CoA (n-C6:0CoA) [cytosol] + Diphosphate [cytosol]. Fatty-acid-CoA ligase (hexanoate transport via vectoral Co-A coupling), encoded by WP_015077910.1.
- H2O + Hexanoyl-CoA (n-C6:0CoA) -> CoA + H+ + Hexanoate (n-C6:0) in the cytosol. Fatty-acid-CoA thioesterase (hexanoate), no gene assigned.
- Acetyl-CoA + D-Glucosamine 1-phosphate -> N-Acetyl-D-glucosamine 1-phosphate + CoA + H+ in the cytosol. Glucosamine-1-phosphate N-acetyltransferase (EC 2.3.1.157), encoded by glmU [WP_010053987_1].
- N-Acetyl-D-glucosamine 1-phosphate + H+ + UTP -> Diphosphate + UDP-N-acetyl-D-glucosamine in the cytosol. UDP-N-acetylglucosamine diphosphorylase (EC 2.7.7.23), encoded by glmU [WP_010053987_1].
- Phosphoenolpyruvate + UDP-N-acetyl-D-glucosamine -> Phosphate + UDP-N-acetyl-3-O-(1-carboxyvinyl)-D-glucosamine in the cytosol. UDP-N-acetylglucosamine 1-carboxyvinyltransferase (EC 2.5.1.7), encoded by murA [WP_010054328_1] or murA [WP_015077303_1].
- H+ + NADPH + UDP-N-acetyl-3-O-(1-carboxyvinyl)-D-glucosamine -> NADP+ + UDP-N-acetylmuramate in the cytosol. UDP-N-acetylenolpyruvoylglucosamine reductase (EC 1.3.1.98), encoded by WP_010053560.1.
- L-Alanine + ATP + UDP-N-acetylmuramate -> ADP + H+ + Phosphate + UDP-N-acetylmuramoyl-L-alanine in the cytosol. UDP-N-acetylmuramoyl-L-alanine synthetase (EC 6.3.2.8), encoded by WP_015075942.1.
- ATP + D-Glutamate + UDP-N-acetylmuramoyl-L-alanine -> ADP + H+ + Phosphate + UDP-N-acetylmuramoyl-L-alanyl-D-glutamate in the cytosol. UDP-N-acetylmuramoyl-L-alanyl-D-glutamate synthetase (EC 6.3.2.9), encoded by WP_015075988.1.
- Meso-2,6-Diaminoheptanedioate + ATP + UDP-N-acetylmuramoyl-L-alanyl-D-glutamate -> ADP + H+ + Phosphate + UDP-N-acetylmuramoyl-L-alanyl-D-gamma-glutamyl-meso-2,6-diaminopimelate in the cytosol. UDP-N-acetylmuramoyl-L-alanyl-D-glutamyl-meso-2,6-diaminopimelate synthetase (EC 6.3.2.13), encoded by WP_015075684.1 or QOS94_RS10295 [WP_015075987_1] or WP_016356299.1.
- CTP + D-Glucose 1-phosphate + H+ <-> Diphosphate + CDP-glucose in the cytosol. Alpha-D-glucose cytidylyltransferase (EC 2.7.7.33), no gene assigned.
- CDP-glucose -> H2O + CDP-4-dehydro-6-deoxy-D-glucose in the cytosol. CDP glucose 4 6 dehydratase (EC 4.2.1.45), no gene assigned.
- H+ + NADH + CDP-4-dehydro-6-deoxy-D-glucose -> H2O + NAD+ + CDP-4-dehydro-3-6-dideoxy-D-glucose in the cytosol. CDP 4 dehydro 6 deoxyglucose reductase, no gene assigned.
- H+ + NADH + CDP-4-dehydro-3-6-dideoxy-D-glucose -> NAD+ + CDP-abequose in the cytosol. CDP abequose synthase, no gene assigned.
- DTTP + D-Glucose 1-phosphate + H+ -> DTDPglucose + Diphosphate in the cytosol. Glucose-1-phosphate thymidylyltransferase (EC 2.7.7.24), encoded by WP_015077226.1.
- DTDPglucose -> DTDP-4-dehydro-6-deoxy-D-glucose + H2O in the cytosol. DTDPglucose 4,6-dehydratase (EC 4.2.1.46), encoded by WP_015077224.1.
- DTDP-4-dehydro-6-deoxy-D-glucose -> DTDP-4-dehydro-6-deoxy-L-mannose in the cytosol. DTDP-4-dehydrorhamnose 3,5-epimerase (EC 5.1.3.13), encoded by WP_015077225.1.
- DTDP-4-dehydro-6-deoxy-L-mannose + H+ + NADPH -> DTDP-L-rhamnose + NADP+ in the cytosol. DTDP-4-dehydrorhamnose reductase (EC 1.1.1.133), encoded by WP_015077223.1.
- D-Glucose 1-phosphate + H+ + UTP -> Diphosphate + UDPglucose in the cytosol. UTP-glucose-1-phosphate uridylyltransferase (irreversible) (EC 2.7.7.9), encoded by galU [WP_015077186_1].
- H2O + 2 NAD+ + UDPglucose -> 3 H+ + 2 NADH + UDP-D-glucuronate in the cytosol. UDPglucose 6-dehydrogenase (EC 1.1.1.22), encoded by WP_015077487.1 or WP_016356561.1.
- D-Fructose 6-phosphate + L-Glutamine -> D-Glucosamine 6-phosphate + L-Glutamate in the cytosol. Glutamine-fructose-6-phosphate transaminase (EC 2.6.1.16), encoded by WP_015075548.1.
- D-Glucosamine 1-phosphate <-> D-Glucosamine 6-phosphate in the cytosol. Phosphoglucosamine mutase (EC 5.4.2.10), encoded by WP_015075547.1.
- D-Glutamate <-> L-Glutamate in the cytosol. Glutamate racemase (EC 5.1.1.3), encoded by racE [WP_010049681_1].
- GDP + H+ + D-Mannose 1-phosphate -> GDP-D-mannose + Phosphate in the cytosol. Mannose-1-phosphate guanylyltransferase (GDP) (EC 2.7.7.22), no gene assigned.
- H2O + Two linked disacharide pentapeptide and tripeptide murein units (uncrosslinked, middle of chain) -> D-Alanine + Two linked disacharide tetrapeptide and tripeptide murein units (uncrosslinked, middle of chain) in the extracellular space. Murein D,D-carboxypeptidase (murein5p3p) (periplasm) (EC 3.4.16.4), encoded by WP_016356339.1.
- 2 Undecaprenyl-diphospho-N-acetylmuramoyl-(N-acetylglucosamine)-L-ala-D-glu-meso-2,6-diaminopimeloyl-D-ala-D-ala -> 2 H+ + Two linked disacharide pentapeptide murein units (uncrosslinked, middle of chain) + 2 Undecaprenyl diphosphate in the extracellular space. Murein polymerizing transglycosylase, encoded by WP_016356368.1.
- Two linked disacharide pentapeptide murein units (uncrosslinked, middle of chain) -> D-Alanine + Two disacharide linked murein units, pentapeptide crosslinked tetrapeptide (A2pm->D-ala) (middle of chain) in the extracellular space. Murein crosslinking transpeptidase 1A:(A2pm->D-ala) (periplasm), encoded by WP_016356368.1.
- H2O + Two disacharide linked murein units, pentapeptide crosslinked tetrapeptide (A2pm->D-ala) (middle of chain) -> D-Alanine + Two disacharide linked murein units, tetrapeptide corsslinked tetrapeptide (A2pm->D-ala) (middle of chain) in the extracellular space. Murein D,D-carboxypeptidase (murein5px4p) (periplasm) (EC 3.4.16.4), encoded by WP_016356339.1.
- Two linked disacharide pentapeptide murein units (uncrosslinked, middle of chain) -> D-Alanyl-D-alanine + Two disacharide linked murein units, pentapeptide corsslinked tripeptide (A2pm->A2pm) (middle of chain) in the extracellular space. Murein crosslinking transpeptidase 1B:(A2pm->A2pm) (periplasm), encoded by WP_016356368.1.
- H2O + Two linked disacharide pentapeptide murein units (uncrosslinked, middle of chain) -> D-Alanine + Two linked disacharide pentapeptide and tetrapeptide murein units (uncrosslinked, middle of chain) in the extracellular space. Murein D,D-carboxypeptidase (murein5p5p) (periplasm) (EC 3.4.16.4), encoded by WP_016356339.1.
- H2O + Two linked disacharide pentapeptide and tetrapeptide murein units (uncrosslinked, middle of chain) -> D-Alanine + Two linked disacharide tetrapeptide murein units (uncrosslinked, middle of chain) in the extracellular space. Murein D,D-carboxypeptidase (murein5p4p) (periplasm) (EC 3.4.16.4), encoded by WP_016356339.1.
- Two linked disacharide pentapeptide murein units (uncrosslinked, middle of chain) + Undecaprenyl-diphospho-N-acetylmuramoyl-(N-acetylglucosamine)-L-ala-D-glu-meso-2,6-diaminopimeloyl-D-ala-D-ala -> H+ + Three linked disacharide pentapeptide murein units (uncrosslinked, middle of chain) + Undecaprenyl diphosphate in the extracellular space. Murein polymerizing transglycosylase 2 (three linked units), encoded by WP_016356368.1.
- Three linked disacharide pentapeptide murein units (uncrosslinked, middle of chain) -> 2 D-Alanine + Three disacharide linked murein units (pentapeptide crosslinked tetrapeptide (A2pm->D-ala) tetrapeptide corsslinked tetrapeptide (A2pm->D-ala)) (middle of chain) in the extracellular space. Murein crosslinking transpeptidase 1A:(A2pm->D-ala) (periplasm), encoded by WP_016356368.1.
- H2O + Three disacharide linked murein units (pentapeptide crosslinked tetrapeptide (A2pm->D-ala) tetrapeptide corsslinked tetrapeptide (A2pm->D-ala)) (middle of chain) -> D-Alanine + Three disacharide linked murein units (tetrapeptide crosslinked tetrapeptide (A2pm->D-ala) & tetrapeptide corsslinked tetrapeptide (A2pm->D-ala)) (middle of chain) in the extracellular space. Murein D,D-carboxypeptidase (murein5px4px4p) (periplasm) (EC 3.4.16.4), encoded by WP_016356339.1.
- H2O + Undecaprenyl diphosphate -> H+ + Phosphate + Undecaprenyl phosphate in the extracellular space. Undecaprenyl-diphosphatase (periplasm), encoded by QOS94_RS12555 [WP_010053176_1].
- Acetyl-CoA + Undecaprenyl diphosphate galactose-rhamnose-mannose-abequose -> CoA + Undecaprenyl diphosphate galactose-rhamnose-mannose-abequose-acetyl in the cytosol. O-antigen Acetyl-Transferase, no gene assigned.
- H2O + Undecaprenyl diphosphate -> H+ + Phosphate + Undecaprenyl phosphate in the cytosol. Undecaprenyl-diphosphatase, encoded by QOS94_RS12555 [WP_010053176_1].